AGORA 1.03 Bifidobacterium dentium ATCC 27678: Arginine and proline metabolism
Organism: Bifidobacterium dentium ATCC 27678
13 reactions and 19 genes.

reaction | equation | compartment | EC | gene rule | PMID
5-deoxyadenosine nuclosidase | 5-Deoxyadenosine + H2O -> 5-deoxyribose + Adenine | cytosol | - | - | -
N-acetylornithine carbamoyltransferase | N(2)-acetyl-L-ornithine + Carbamoyl phosphate -> N-Acetyl-L-citrulline + phosphate | cytosol | - | 6666666.58910.peg.1674 | -
acetylornithine transaminase | N(2)-acetyl-L-ornithine + 2-Oxoglutarate <-> 2-acetamido-5-oxopentanoate + L-glutamate(1-) | cytosol | 2.6.1.11 | 6666666.58910.peg.1673 or 6666666.58910.peg.1893 or 6666666.58910.peg.822 | -
glutamate 5-kinase | ATP + L-glutamate(1-) -> ADP + L-Glutamate 5-phosphate | cytosol | 2.7.2.11 | 6666666.58910.peg.387 | -
Glutamate-5-semialdehyde dehydrogenase, reversible | L-Glutamate 5-phosphate + H+ + NADPH <-> L-Glutamate 5-semialdehyde + NADP+ + phosphate | cytosol | - | 6666666.58910.peg.1703 | -
ornithine transacetylase | N(2)-acetyl-L-ornithine + L-glutamate(1-) <-> N-acetyl-L-glutamate(2-) + Ornithine | cytosol | 2.3.1.35 | 6666666.58910.peg.1663 or 6666666.58910.peg.1671 | -
acetylglutamate kinase | N-acetyl-L-glutamate(2-) + ATP -> N-acetyl-L-gamma-glutamyl phosphate(3-) + ADP | cytosol | 2.7.2.8 | 6666666.58910.peg.1672 | -
Adenosylmethionine decarboxylase | S-Adenosyl-L-methionine + H+ <-> S-Adenosylmethioninamine + CO2 | cytosol | - | - | -
allophanate hydrolase | Allophanate + H2O + 3 H+ -> 2 CO2 + 2 Ammonium | cytosol | 3.5.1.54 | 6666666.58910.peg.628 and 6666666.58910.peg.628 | -
L-Erythro-4-Hydroxyglutamate:2-Oxoglutarate Aminotransferase | 2-Oxoglutarate + erythro-4-hydroxy-L-glutamate(1-) -> 4-hydroxy-2-oxoglutarate(2-) + L-glutamate(1-) | cytosol | 2.6.1.23 | 6666666.58910.peg.439 or 6666666.58910.peg.47 or 6666666.58910.peg.386 or 6666666.58910.peg.1270 or 6666666.58910.peg.1820 or 6666666.58910.peg.364 or 6666666.58910.peg.888 | -
methylthioadenosine nucleosidase | 5-Methylthioadenosine + H2O -> 5-Methylthio-D-ribose + Adenine | cytosol | 3.2.2.16, 3.2.2.9 | 6666666.58910.peg.353 and 6666666.58910.peg.353 | -
L-ProlineNADP+ 5-oxidoreductase | NADP+ + L-proline <-> 1-Pyrroline-5-carboxylate + 2 H+ + NADPH | cytosol | - | 6666666.58910.peg.2131 | -
L-ProlineNAD+ 5-Oxidoreductase | NAD+ + L-proline -> 1-Pyrroline-5-carboxylate + 2 H+ + NADH | cytosol | 1.5.1.2, 1.5.99.8 | 6666666.58910.peg.2131 | -